Metabolic pathways - Limibacterium fermenti (part 2 of 3)
KEGG pathway lfg01100
Organism: Limibacterium fermenti (Prokaryotes > Bacteria > Bacteroidota > Limibacterium)
Derived from the reference map by orthology, which does not show that the pathway is active here.
Only part of this genome's gene assignments is listed here.

## CMP-KDO biosynthesis, ribulose-5P => CMP-KDO (module M00063, complete in this genome)
4. 3-Deoxy-D-manno-octulosonate <=> CMP-3-deoxy-D-manno-octulosonate. CTP + 3-Deoxy-D-manno-octulosonate <=> Diphosphate + CMP-3-deoxy-D-manno-octulosonate (R03351, EC 2.7.7.38). Catalysed by 3-deoxy-manno-octulosonate cytidylyltransferase (CMP-KDO synthetase): kdsB (ABNK31_05220).

## Deoxyribonucleotide biosynthesis, ADP/GDP/CDP/UDP => dATP/dGTP/dCTP/dUTP (module M00053, partly present)
1. ADP <=> dADP. dADP + Thioredoxin disulfide + H2O <=> Thioredoxin + ADP (R02017, EC 1.17.4.1). Catalysed by ribonucleoside-diphosphate reductase beta chain: nrdF (ABNK31_09070).
2. dADP <=> dATP. ATP + dADP <=> ADP + dATP (R01137, EC 2.7.4.6). Catalysed by nucleoside-diphosphate kinase: ndk.
3. New starting compound: GDP <=> dGDP. dGDP + Thioredoxin disulfide + H2O <=> GDP + Thioredoxin (R02019, EC 1.17.4.1). Catalysed by ribonucleoside-diphosphate reductase beta chain: nrdF.
4. dGDP <=> dGTP. ATP + dGDP <=> ADP + dGTP (R01857, EC 2.7.4.6). Catalysed by nucleoside-diphosphate kinase: ndk.
5. New starting compound: CDP <=> dCDP. dCDP + Thioredoxin disulfide + H2O <=> Thioredoxin + CDP (R02024, EC 1.17.4.1). Catalysed by ribonucleoside-diphosphate reductase beta chain: nrdF.
6. dCDP <=> dCTP. ATP + dCDP <=> ADP + dCTP (R02326, EC 2.7.4.6). Catalysed by nucleoside-diphosphate kinase: ndk.
7. New starting compound: UDP <=> dUDP. dUDP + Thioredoxin disulfide + H2O <=> Thioredoxin + UDP (R02018, EC 1.17.4.1). Catalysed by ribonucleoside-diphosphate reductase beta chain: nrdF.
8. dUDP <=> dUTP. ATP + dUDP <=> ADP + dUTP (R02331, EC 2.7.4.6). Catalysed by nucleoside-diphosphate kinase: ndk.

## Methionine biosynthesis, aspartate => homoserine => methionine (module M00017, partly present)
1. L-Aspartate <=> 4-Phospho-L-aspartate. Reaction R00480 (thrA), as in step 1 of module M00527.
2. 4-Phospho-L-aspartate <=> L-Aspartate 4-semialdehyde. Reaction R02291.
3. L-Aspartate 4-semialdehyde <=> L-Homoserine. L-Homoserine + NAD+ <=> L-Aspartate 4-semialdehyde + NADH + H+ (R01773, EC 1.1.1.3). Catalysed by bifunctional aspartokinase / homoserine dehydrogenase 1: thrA. Alternatively: L-Homoserine + NADP+ <=> L-Aspartate 4-semialdehyde + NADPH + H+ (R01775, EC 1.1.1.3). Catalysed by bifunctional aspartokinase / homoserine dehydrogenase 1: thrA.
4. L-Homoserine <=> O-Succinyl-L-homoserine. Succinyl-CoA + L-Homoserine <=> CoA + O-Succinyl-L-homoserine (R01777, EC 2.3.1.46). Catalysed by homoserine O-succinyltransferase/O-acetyltransferase: metA (ABNK31_09220).
5. O-Succinyl-L-homoserine <=> L-Cystathionine. Reaction R03260.
6. From the product of step 3: L-Homoserine <=> O-Phospho-L-homoserine. Reaction R01771.
7. O-Phospho-L-homoserine <=> L-Cystathionine. Reaction R13363.
8. L-Cystathionine <=> L-Homocysteine. Reaction R01286.
9. L-Homocysteine <=> L-Methionine. 5-Methyltetrahydrofolate + L-Homocysteine <=> Tetrahydrofolate + L-Methionine (R00946, EC 2.1.1.13). Catalysed by 5-methyltetrahydrofolate--homocysteine methyltransferase: metH (ABNK31_04200).

## NAD biosynthesis, aspartate => quinolinate => NAD (module M00115, partly present)
1. L-Aspartate <=> Iminoaspartate. L-Aspartate + Oxygen <=> Iminoaspartate + Hydrogen peroxide (R00481, EC 1.4.3.16). Catalysed by L-aspartate oxidase: nadB (ABNK31_17315).
2. Iminoaspartate <=> Quinolinate. Quinolinate + 2 H2O + Orthophosphate <=> Iminoaspartate + Glycerone phosphate (R04292, EC 2.5.1.72). Catalysed by quinolinate synthase: nadA (ABNK31_16550).
3. Quinolinate <=> Nicotinate D-ribonucleotide. Nicotinate D-ribonucleotide + Diphosphate + CO2 <=> Quinolinate + 5-Phospho-alpha-D-ribose 1-diphosphate (R03348, EC 2.4.2.19). Catalysed by nicotinate-nucleotide pyrophosphorylase (carboxylating): nadC (ABNK31_01395).
4. Nicotinate D-ribonucleotide <=> Deamino-NAD+. ATP + Nicotinate D-ribonucleotide <=> Diphosphate + Deamino-NAD+ (R03005, EC 2.7.7.18). Catalysed by nicotinate-nucleotide adenylyltransferase: nadD (ABNK31_07485).
5. Deamino-NAD+ <=> NAD+. Reaction R00189 or R00257.

## Adenine ribonucleotide degradation, AMP => Urate (module M00958, partly present)
1. AMP <=> IMP. Reaction R00181.
2. IMP <=> Inosine. IMP + H2O <=> Inosine + Orthophosphate (R01126, EC 3.1.3.5). Catalysed by 5'/3'-nucleotidase: surE (ABNK31_13770).
3. From the substrate of step 1: AMP <=> Adenosine. AMP + H2O <=> Adenosine + Orthophosphate (R00183, EC 3.1.3.5). Catalysed by 5'/3'-nucleotidase: surE.
4. Adenosine <=> Inosine. Adenosine + H2O <=> Inosine + Ammonia (R01560, EC 3.5.4.4). Catalysed by purine-nucleoside/S-methyl-5'-thioadenosine phosphorylase / adenosine deaminase: pgeF (ABNK31_00920).
5. Inosine <=> Hypoxanthine. Inosine + Orthophosphate <=> Hypoxanthine + alpha-D-Ribose 1-phosphate (R01863, EC 2.4.2.1). Catalysed by purine-nucleoside/S-methyl-5'-thioadenosine phosphorylase / adenosine deaminase: pgeF.
6. Hypoxanthine <=> Xanthine. Reaction R01768 or R01769.
7. Xanthine <=> Urate. Reaction R02103 or R02107.

## UDP-MurNAc biosynthesis, Fru-6P => UDP-MurNAc (module M00995, partly present)
1. D-Fructose 6-phosphate <=> D-Glucosamine 6-phosphate. L-Glutamine + D-Fructose 6-phosphate <=> L-Glutamate + D-Glucosamine 6-phosphate (R00768, EC 2.6.1.16). Catalysed by glutamine---fructose-6-phosphate transaminase (isomerizing): glmS (ABNK31_08370).
2. D-Glucosamine 6-phosphate <=> alpha-D-Glucosamine 1-phosphate. Reaction R02060.
3. alpha-D-Glucosamine 1-phosphate <=> N-Acetyl-alpha-D-glucosamine 1-phosphate. Reaction R05332.
4. N-Acetyl-alpha-D-glucosamine 1-phosphate <=> UDP-N-acetyl-alpha-D-glucosamine. Reaction R00416.
5. UDP-N-acetyl-alpha-D-glucosamine <=> UDP-N-acetyl-3-(1-carboxyvinyl)-D-glucosamine. Phosphoenolpyruvate + UDP-N-acetyl-alpha-D-glucosamine <=> UDP-N-acetyl-3-(1-carboxyvinyl)-D-glucosamine + Orthophosphate (R00660, EC 2.5.1.7). Catalysed by UDP-N-acetylglucosamine 1-carboxyvinyltransferase: murA (ABNK31_10715).
6. UDP-N-acetyl-3-(1-carboxyvinyl)-D-glucosamine <=> UDP-N-acetylmuramate. UDP-N-acetylmuramate + NAD+ <=> UDP-N-acetyl-3-(1-carboxyvinyl)-D-glucosamine + NADH + H+ (R03191, EC 1.3.1.98). Catalysed by UDP-N-acetylmuramate dehydrogenase: murB (ABNK31_10720). Alternatively: UDP-N-acetylmuramate + NADP+ <=> UDP-N-acetyl-3-(1-carboxyvinyl)-D-glucosamine + NADPH + H+ (R03192, EC 1.3.1.98). Catalysed by UDP-N-acetylmuramate dehydrogenase: murB.

## C10-C20 isoprenoid biosynthesis, bacteria (module M00364, partly present)
1. Dimethylallyl diphosphate + Isopentenyl diphosphate <=> Geranyl diphosphate. Dimethylallyl diphosphate + Isopentenyl diphosphate <=> Diphosphate + Geranyl diphosphate (R01658, EC 2.5.1.1). Catalysed by geranylgeranyl diphosphate synthase, type II: ABNK31_10545.
2. Geranyl diphosphate + Isopentenyl diphosphate <=> trans,trans-Farnesyl diphosphate. Geranyl diphosphate + Isopentenyl diphosphate <=> Diphosphate + trans,trans-Farnesyl diphosphate (R02003, EC 2.5.1.10). Catalysed by geranylgeranyl diphosphate synthase, type II: ABNK31_10545.
3. trans,trans-Farnesyl diphosphate + Isopentenyl diphosphate <=> Geranylgeranyl diphosphate. trans,trans-Farnesyl diphosphate + Isopentenyl diphosphate <=> Diphosphate + Geranylgeranyl diphosphate (R02061, EC 2.5.1.29). Catalysed by geranylgeranyl diphosphate synthase, type II: ABNK31_10545.

## Pyrimidine ribonucleotide biosynthesis, UMP => UDP/UTP,CDP/CTP (module M00052, partly present)
1. UMP <=> UDP. ATP + UMP <=> ADP + UDP (R00158, EC 2.7.4.22). Catalysed by uridylate kinase: pyrH (ABNK31_01105).
2. UDP <=> UTP. ATP + UDP <=> ADP + UTP (R00156, EC 2.7.4.6). Catalysed by nucleoside-diphosphate kinase: ndk.
3. UTP <=> CTP. Reaction R00571 or R00573.
4. CTP <=> CDP. ATP + CDP <=> ADP + CTP (R00570, EC 2.7.4.6). Catalysed by nucleoside-diphosphate kinase: ndk.

## C1-unit interconversion, prokaryotes (module M00140, partly present)
1. Tetrahydrofolate <=> 5,10-Methylenetetrahydrofolate. 5,10-Methylenetetrahydrofolate + Glycine + H2O <=> Tetrahydrofolate + L-Serine (R00945, EC 2.1.2.1). Catalysed by glycine hydroxymethyltransferase: glyA (ABNK31_03185).
2. 5,10-Methylenetetrahydrofolate <=> 5,10-Methenyltetrahydrofolate. 5,10-Methylenetetrahydrofolate + NADP+ <=> 5,10-Methenyltetrahydrofolate + NADPH (R01220, EC 1.5.1.5). Catalysed by methylenetetrahydrofolate dehydrogenase (NADP+) / methenyltetrahydrofolate cyclohydrolase: folD (ABNK31_09375).
3. 5,10-Methenyltetrahydrofolate <=> 10-Formyltetrahydrofolate. 5,10-Methenyltetrahydrofolate + H2O <=> 10-Formyltetrahydrofolate + H+ (R01655, EC 3.5.4.9). Catalysed by methylenetetrahydrofolate dehydrogenase (NADP+) / methenyltetrahydrofolate cyclohydrolase: folD.
4. 10-Formyltetrahydrofolate <=> Tetrahydrofolate. Reaction R00943.

## Pantothenate biosynthesis, valine/L-aspartate => pantothenate (module M00119, partly present)
1. L-Valine <=> 3-Methyl-2-oxobutanoic acid. Reaction R01214.
2. 3-Methyl-2-oxobutanoic acid <=> 2-Dehydropantoate. 5,10-Methylenetetrahydrofolate + 3-Methyl-2-oxobutanoic acid + H2O <=> Tetrahydrofolate + 2-Dehydropantoate (R01226, EC 2.1.2.11). Catalysed by 3-methyl-2-oxobutanoate hydroxymethyltransferase: panB (ABNK31_08680).
3. 2-Dehydropantoate <=> (R)-Pantoate. Reaction R02472.
4. New starting compound: L-Aspartate <=> beta-Alanine. L-Aspartate <=> beta-Alanine + CO2 (R00489, EC 4.1.1.11). Catalysed by aspartate 1-decarboxylase: panD (ABNK31_15420).
5. (R)-Pantoate + beta-Alanine <=> Pantothenate. ATP + (R)-Pantoate + beta-Alanine <=> AMP + Diphosphate + Pantothenate (R02473, EC 6.3.2.1). Catalysed by pantoate--beta-alanine ligase: panC (ABNK31_15415).

## Ornithine-ammonia cycle (module M00978, partly present)
1. Ammonia <=> L-Glutamine. Reaction R00253.
2. L-Glutamine <=> Carbamoyl phosphate. 2 ATP + L-Glutamine + HCO3- + H2O <=> 2 ADP + Orthophosphate + L-Glutamate + Carbamoyl phosphate (R00575, EC 6.3.5.5). Catalysed by carbamoyl-phosphate synthase large subunit: carB (ABNK31_06315); carbamoyl-phosphate synthase small subunit: carA (ABNK31_06310).
3. Carbamoyl phosphate <=> L-Citrulline. Reaction R01398.
4. L-Citrulline <=> N-(L-Arginino)succinate. ATP + L-Citrulline + L-Aspartate <=> AMP + Diphosphate + N-(L-Arginino)succinate (R01954, EC 6.3.4.5). Catalysed by argininosuccinate synthase: argG (ABNK31_13020).
5. N-(L-Arginino)succinate <=> L-Arginine. N-(L-Arginino)succinate <=> Fumarate + L-Arginine (R01086, EC 4.3.2.1). Catalysed by argininosuccinate lyase: argH (ABNK31_12980).
6. L-Arginine <=> CO2 + Ammonia. Reaction R13308.

## Serine biosynthesis, glycerate-3P => serine (module M00020, partly present)
1. 3-Phospho-D-glycerate <=> 3-Phosphonooxypyruvate. Reaction R01513.
2. 3-Phosphonooxypyruvate <=> O-Phospho-L-serine. O-Phospho-L-serine + 2-Oxoglutarate <=> 3-Phosphonooxypyruvate + L-Glutamate (R04173, EC 2.6.1.52). Catalysed by phosphoserine aminotransferase: serC (ABNK31_11580).
3. O-Phospho-L-serine <=> L-Serine. O-Phospho-L-serine + H2O <=> L-Serine + Orthophosphate (R00582, EC 3.1.3.3). Catalysed by phosphoserine phosphatase: serB (ABNK31_07500).

## Methionine degradation (module M00035, partly present)
1. L-Methionine <=> S-Adenosyl-L-methionine. Orthophosphate + Diphosphate + S-Adenosyl-L-methionine <=> ATP + L-Methionine + H2O (R00177, EC 2.5.1.6). Catalysed by S-adenosylmethionine synthetase: metK (ABNK31_04130).
2. S-Adenosyl-L-methionine <=> S-Adenosyl-L-homocysteine. Reaction R04858.
3. S-Adenosyl-L-homocysteine <=> L-Homocysteine. S-Adenosyl-L-homocysteine + H2O <=> Adenosine + L-Homocysteine (R00192, EC 3.13.2.1). Catalysed by adenosylhomocysteinase: ahcY (ABNK31_05900).
4. L-Serine + L-Homocysteine <=> L-Cystathionine. Reaction R01290.

## Propanoyl-CoA metabolism, propanoyl-CoA => succinyl-CoA (module M00741, partly present)
1. Propanoyl-CoA <=> (S)-Methylmalonyl-CoA. Reaction R01859.
2. (S)-Methylmalonyl-CoA <=> (R)-Methylmalonyl-CoA. (R)-Methylmalonyl-CoA <=> (S)-Methylmalonyl-CoA (R02765, EC 5.1.99.1). Catalysed by methylmalonyl-CoA/ethylmalonyl-CoA epimerase: mce (ABNK31_10675).
3. (R)-Methylmalonyl-CoA <=> Succinyl-CoA (R00833, EC 5.4.99.2). Catalysed by methylmalonyl-CoA mutase: ABNK31_08450.

## Galactose degradation, Leloir pathway, galactose => alpha-D-glucose-1P (module M00632, partly present)
1. D-Galactose <=> alpha-D-Galactose. Reaction R10619.
2. alpha-D-Galactose <=> alpha-D-Galactose 1-phosphate. ATP + alpha-D-Galactose <=> ADP + alpha-D-Galactose 1-phosphate (R01092, EC 2.7.1.6). Catalysed by galactokinase: galK (ABNK31_11050).
3. alpha-D-Galactose 1-phosphate + UDP-glucose <=> UDP-alpha-D-galactose + D-Glucose 1-phosphate. Reaction R00955.
4. UDP-alpha-D-galactose <=> UDP-glucose. UDP-glucose <=> UDP-alpha-D-galactose (R00291, EC 5.1.3.2). Catalysed by UDP-glucose 4-epimerase: galE (ABNK31_05275).

## Guanine ribonucleotide degradation, GMP => Urate (module M00959, partly present)
1. GMP <=> Guanosine. GMP + H2O <=> Guanosine + Orthophosphate (R01227, EC 3.1.3.5). Catalysed by 5'/3'-nucleotidase: surE.
2. Guanosine <=> Guanine. Guanosine + Orthophosphate <=> Guanine + alpha-D-Ribose 1-phosphate (R02147, EC 2.4.2.1). Catalysed by purine-nucleoside/S-methyl-5'-thioadenosine phosphorylase / adenosine deaminase: pgeF.
3. Guanine <=> Xanthine. Reaction R01676.
4. Xanthine <=> Urate. Reaction R02103 or R02107.

## Further reactions
  Fumarate <=> (S)-Malate. (S)-Malate <=> Fumarate + H2O (R01082, EC 4.2.1.2). Catalysed by fumarate hydratase, class II: fumC (ABNK31_17375).
  Malonyl-CoA + Acyl-carrier protein <=> Malonyl-[acyl-carrier protein]. Malonyl-CoA + Acyl-carrier protein <=> CoA + Malonyl-[acyl-carrier protein] (R01626, EC 2.3.1.39). Catalysed by [acyl-carrier-protein] S-malonyltransferase: fabD (ABNK31_07235).
  Pyruvate <=> Phosphoenolpyruvate. ATP + Pyruvate + Orthophosphate <=> AMP + Phosphoenolpyruvate + Diphosphate (R00206, EC 2.7.9.1). Catalysed by pyruvate, orthophosphate dikinase: ppdK (ABNK31_12595).
  (2S)-Ethylmalonyl-CoA <=> (2R)-Ethylmalonyl-CoA (R09979, EC 5.1.99.1). Catalysed by methylmalonyl-CoA/ethylmalonyl-CoA epimerase: mce.
  2-Oxoglutarate <=> L-Glutamate. L-Glutamate + NADP+ + H2O <=> 2-Oxoglutarate + Ammonia + NADPH + H+ (R00248, EC 1.4.1.13). Catalysed by glutamate synthase (NADPH) large chain: gltB (ABNK31_15715).
  D-Xylulose 5-phosphate <=> D-Ribulose 5-phosphate. D-Ribulose 5-phosphate <=> D-Xylulose 5-phosphate (R01529, EC 5.1.3.1). Catalysed by ribulose-phosphate 3-epimerase: rpe (ABNK31_14885).
  7,8-Dihydroneopterin <=> 6-(Hydroxymethyl)-7,8-dihydropterin. 7,8-Dihydroneopterin <=> Glycolaldehyde + 6-(Hydroxymethyl)-7,8-dihydropterin (R03504, EC 4.1.2.25). Catalysed by 7,8-dihydroneopterin aldolase/epimerase/oxygenase: folB (ABNK31_12615).
  6-(Hydroxymethyl)-7,8-dihydropterin <=> Dihydropteroate. 6-(Hydroxymethyl)-7,8-dihydropterin + 4-Aminobenzoate <=> Dihydropteroate + H2O (R03066, EC 2.5.1.15). Catalysed by dihydropteroate synthase: folP (ABNK31_17320).
  6-Hydroxymethyl-7,8-dihydropterin diphosphate <=> Dihydropteroate. 6-Hydroxymethyl-7,8-dihydropterin diphosphate + 4-Aminobenzoate <=> Diphosphate + Dihydropteroate (R03067, EC 2.5.1.15). Catalysed by dihydropteroate synthase: folP.
  5'-Methylthioadenosine <=> S-Methyl-5-thio-D-ribose 1-phosphate. 5'-Methylthioadenosine + Orthophosphate <=> Adenine + S-Methyl-5-thio-D-ribose 1-phosphate (R01402, EC 2.4.2.28). Catalysed by purine-nucleoside/S-methyl-5'-thioadenosine phosphorylase / adenosine deaminase: pgeF.
  Sirohydrochlorin <=> Cobalt-sirohydrochlorin. Sirohydrochlorin + Cobalt ion <=> Cobalt-sirohydrochlorin + 2 H+ (R05807, EC 4.99.1.3). Catalysed by sirohydrochlorin cobaltochelatase: ABNK31_01360.
  Cobalt-precorrin 5B <=> Cobalt-precorrin 6. Cobalt-precorrin 5B + S-Adenosyl-L-methionine <=> Cobalt-precorrin 6 + S-Adenosyl-L-homocysteine (R07773, EC 2.1.1.195). Catalysed by cobalt-precorrin-5B (C1)-methyltransferase: cbiD (ABNK31_17905).
  Cobalt-dihydro-precorrin 6 <=> Cobalt-precorrin 7. Cobalt-dihydro-precorrin 6 + S-Adenosyl-L-methionine <=> Cobalt-precorrin 7 + S-Adenosyl-L-homocysteine + CO2 (R07774, EC 2.1.1.196). Catalysed by precorrin-6B C5,15-methyltransferase / cobalt-precorrin-6B C5,C15-methyltransferase: cbiE (ABNK31_05925).
  Cobalt-precorrin 7 <=> Cobalt-precorrin 8. Cobalt-precorrin 7 + S-Adenosyl-L-methionine <=> Cobalt-precorrin 8 + S-Adenosyl-L-homocysteine (R07775, EC 2.1.1.289). Catalysed by precorrin-6B C5,15-methyltransferase / cobalt-precorrin-6B C5,C15-methyltransferase: cbiE.
  5-Phosphoribosylamine <=> 5'-Phosphoribosylglycinamide. ATP + 5-Phosphoribosylamine + Glycine <=> ADP + Orthophosphate + 5'-Phosphoribosylglycinamide (R04144, EC 6.3.4.13). Catalysed by phosphoribosylamine---glycine ligase: purD (ABNK31_13790).
  5'-Phosphoribosyl-N-formylglycinamide <=> 2-(Formamido)-N1-(5'-phosphoribosyl)acetamidine. ATP + 5'-Phosphoribosyl-N-formylglycinamide + L-Glutamine + H2O <=> ADP + Orthophosphate + 2-(Formamido)-N1-(5'-phosphoribosyl)acetamidine + L-Glutamate (R04463, EC 6.3.5.3). Catalysed by phosphoribosylformylglycinamidine synthase: purL (ABNK31_12055).
  5-Carboxyamino-1-(5-phospho-D-ribosyl)imidazole <=> 1-(5-Phospho-D-ribosyl)-5-amino-4-imidazolecarboxylate (R07405, EC 5.4.99.18). Catalysed by 5-(carboxyamino)imidazole ribonucleotide mutase: purE (ABNK31_15045).
  1-(5'-Phosphoribosyl)-5-amino-4-(N-succinocarboxamide)-imidazole <=> 1-(5'-Phosphoribosyl)-5-amino-4-imidazolecarboxamide. 1-(5'-Phosphoribosyl)-5-amino-4-(N-succinocarboxamide)-imidazole <=> Fumarate + 1-(5'-Phosphoribosyl)-5-amino-4-imidazolecarboxamide (R04559, EC 4.3.2.2). Catalysed by adenylosuccinate lyase: purB.
  1-(5'-Phosphoribosyl)-5-amino-4-imidazolecarboxamide <=> 1-(5'-Phosphoribosyl)-5-formamido-4-imidazolecarboxamide. 10-Formyltetrahydrofolate + 1-(5'-Phosphoribosyl)-5-amino-4-imidazolecarboxamide <=> Tetrahydrofolate + 1-(5'-Phosphoribosyl)-5-formamido-4-imidazolecarboxamide (R04560, EC 2.1.2.3). Catalysed by phosphoribosylaminoimidazolecarboxamide formyltransferase / IMP cyclohydrolase: purH (ABNK31_07555).
  1-(5'-Phosphoribosyl)-5-formamido-4-imidazolecarboxamide <=> IMP. IMP + H2O <=> 1-(5'-Phosphoribosyl)-5-formamido-4-imidazolecarboxamide (R01127, EC 3.5.4.10). Catalysed by phosphoribosylaminoimidazolecarboxamide formyltransferase / IMP cyclohydrolase: purH.
  15-cis-Phytoene <=> all-trans-Phytofluene. 15-cis-Phytoene + Acceptor <=> all-trans-Phytofluene + Reduced acceptor (R09692, EC 1.3.99.28, 1.3.99.29, 1.3.99.31). Catalysed by phytoene desaturase: crtI (ABNK31_15005).
  all-trans-Phytofluene <=> all-trans-zeta-Carotene. all-trans-Phytofluene + Acceptor <=> all-trans-zeta-Carotene + Reduced acceptor (R04787, EC 1.3.99.28, 1.3.99.29, 1.3.99.31). Catalysed by phytoene desaturase: crtI.
  all-trans-zeta-Carotene <=> all-trans-Neurosporene. all-trans-zeta-Carotene + Reduced acceptor + Oxygen <=> all-trans-Neurosporene + 2 H2O + Acceptor (R04798, EC 1.3.99.26, 1.3.99.28, 1.3.99.31). Catalysed by phytoene desaturase: crtI.
  all-trans-Neurosporene <=> Lycopene. all-trans-Neurosporene + Reduced acceptor + Oxygen <=> Lycopene + Acceptor + 2 H2O (R04800, EC 1.3.99.26, 1.3.99.31). Catalysed by phytoene desaturase: crtI.
  Chorismate <=> Isochorismate (R01717, EC 5.4.4.2). Catalysed by isochorismate synthase: ABNK31_07035.
  Isochorismate <=> 2-Succinyl-5-enolpyruvyl-6-hydroxy-3-cyclohexene-1-carboxylate. Isochorismate + 2-Oxoglutarate <=> 2-Succinyl-5-enolpyruvyl-6-hydroxy-3-cyclohexene-1-carboxylate + CO2 (R08165, EC 2.2.1.9). Catalysed by 2-succinyl-5-enolpyruvyl-6-hydroxy-3-cyclohexene-1-carboxylate synthase: menD (ABNK31_07040).
  2-Succinylbenzoyl-CoA <=> 1,4-Dihydroxy-2-naphthoyl-CoA. 2-Succinylbenzoyl-CoA <=> 1,4-Dihydroxy-2-naphthoyl-CoA + H2O (R07263, EC 4.1.3.36). Catalysed by naphthoate synthase: menB (ABNK31_07045).
  Precorrin 6Y <=> Precorrin 8X. 2 S-Adenosyl-L-methionine + Precorrin 6Y <=> 2 S-Adenosyl-L-homocysteine + Precorrin 8X + CO2 (R05149, EC 2.1.1.132). Catalysed by precorrin-6B C5,15-methyltransferase / cobalt-precorrin-6B C5,C15-methyltransferase: cbiE.
  UDP-N-acetyl-alpha-D-glucosamine <=> UDP-3-O-(3-hydroxytetradecanoyl)-N-acetylglucosamine. (3R)-3-Hydroxytetradecanoyl-[acyl-carrier protein] + UDP-N-acetyl-alpha-D-glucosamine <=> Acyl-carrier protein + UDP-3-O-(3-hydroxytetradecanoyl)-N-acetylglucosamine (R04567, EC 2.3.1.129). Catalysed by UDP-N-acetylglucosamine acyltransferase: lpxA (ABNK31_15960).
  UDP-3-O-(3-hydroxytetradecanoyl)-D-glucosamine <=> UDP-2,3-bis(3-hydroxytetradecanoyl)glucosamine. UDP-3-O-(3-hydroxytetradecanoyl)-D-glucosamine + (3R)-3-Hydroxytetradecanoyl-[acyl-carrier protein] <=> UDP-2,3-bis(3-hydroxytetradecanoyl)glucosamine + Acyl-carrier protein (R04550, EC 2.3.1.191). Catalysed by UDP-3-O-[3-hydroxymyristoyl] glucosamine N-acyltransferase: lpxD (ABNK31_00935).
  UDP-2,3-bis(3-hydroxytetradecanoyl)glucosamine + Lipid X <=> Lipid A disaccharide. UDP-2,3-bis(3-hydroxytetradecanoyl)glucosamine + Lipid X <=> UDP + Lipid A disaccharide (R04606, EC 2.4.1.182). Catalysed by lipid-A-disaccharide synthase: lpxB (ABNK31_13765).
  Lipid A disaccharide <=> 2,3,2'3'-Tetrakis(3-hydroxytetradecanoyl)-D-glucosaminyl-1,6-beta-D-glucosamine 1,4'-bisphosphate. ATP + Lipid A disaccharide <=> ADP + 2,3,2'3'-Tetrakis(3-hydroxytetradecanoyl)-D-glucosaminyl-1,6-beta-D-glucosamine 1,4'-bisphosphate (R04657, EC 2.7.1.130). Catalysed by tetraacyldisaccharide 4'-kinase: lpxK (ABNK31_13595).
  L-Glutamate <=> L-Glutamyl-tRNA(Glu). tRNA(Glu) + L-Glutamate + ATP <=> L-Glutamyl-tRNA(Glu) + Diphosphate + AMP (R05578, EC 6.1.1.17). Catalysed by glutamyl-tRNA synthetase: gltX (ABNK31_15225).
  Coproporphyrinogen III <=> Protoporphyrinogen IX. Coproporphyrinogen III + 2 S-Adenosyl-L-methionine <=> Protoporphyrinogen IX + 2 CO2 + 2 L-Methionine + 2 5'-Deoxyadenosine (R06895, EC 1.3.98.3). Catalysed by oxygen-independent coproporphyrinogen III oxidase: hemN (ABNK31_16855).
  Protoporphyrin <=> Heme. Protoporphyrin + Fe2+ <=> Heme + 2 H+ (R00310, EC 4.98.1.1). Catalysed by protoporphyrin/coproporphyrin ferrochelatase: hemH (ABNK31_05830).
  Malonyl-[acp] methyl ester <=> 3-Ketoglutaryl-[acp] methyl ester. Malonyl-[acp] methyl ester + Malonyl-[acyl-carrier protein] <=> 3-Ketoglutaryl-[acp] methyl ester + CO2 + Acyl-carrier protein (R10115, EC 2.3.1.179). Catalysed by 3-oxoacyl-[acyl-carrier-protein] synthase II: fabF.
  3-Ketoglutaryl-[acp] methyl ester <=> 3-Hydroxyglutaryl-[acp] methyl ester. 3-Ketoglutaryl-[acp] methyl ester + NADPH + H+ <=> 3-Hydroxyglutaryl-[acp] methyl ester + NADP+ (R10116, EC 1.1.1.100). Catalysed by 3-oxoacyl-[acyl-carrier protein] reductase: fabG.
  Glutaryl-[acp] methyl ester <=> 3-Ketopimeloyl-[acp] methyl ester. Glutaryl-[acp] methyl ester + Malonyl-[acyl-carrier protein] <=> 3-Ketopimeloyl-[acp] methyl ester + CO2 + Acyl-carrier protein (R10119, EC 2.3.1.179). Catalysed by 3-oxoacyl-[acyl-carrier-protein] synthase II: fabF.
  3-Ketopimeloyl-[acp] methyl ester <=> 3-Hydroxypimeloyl-[acp] methyl ester. 3-Ketopimeloyl-[acp] methyl ester + NADPH + H+ <=> 3-Hydroxypimeloyl-[acp] methyl ester + NADP+ (R10120, EC 1.1.1.100). Catalysed by 3-oxoacyl-[acyl-carrier protein] reductase: fabG.
  2,5-Diamino-6-(5-phospho-D-ribosylamino)pyrimidin-4(3H)-one <=> 5-Amino-6-(5'-phosphoribosylamino)uracil. 2,5-Diamino-6-(5-phospho-D-ribosylamino)pyrimidin-4(3H)-one + H2O <=> 5-Amino-6-(5'-phosphoribosylamino)uracil + Ammonia (R03459, EC 3.5.4.26). Catalysed by diaminohydroxyphosphoribosylaminopyrimidine deaminase / 5-amino-6-(5-phosphoribosylamino)uracil reductase: ribD (ABNK31_12465).
  5-Amino-6-(5'-phosphoribosylamino)uracil <=> 5-Amino-6-(5'-phospho-D-ribitylamino)uracil. 5-Amino-6-(5'-phospho-D-ribitylamino)uracil + NADP+ <=> 5-Amino-6-(5'-phosphoribosylamino)uracil + NADPH + H+ (R03458, EC 1.1.1.193). Catalysed by diaminohydroxyphosphoribosylaminopyrimidine deaminase / 5-amino-6-(5-phosphoribosylamino)uracil reductase: ribD.
  5-Amino-6-(1-D-ribitylamino)uracil + L-3,4-Dihydroxybutan-2-one 4-phosphate <=> 6,7-Dimethyl-8-(D-ribityl)lumazine. 5-Amino-6-(1-D-ribitylamino)uracil + L-3,4-Dihydroxybutan-2-one 4-phosphate <=> 6,7-Dimethyl-8-(D-ribityl)lumazine + 2 H2O + Orthophosphate (R04457, EC 2.5.1.78). Catalysed by 6,7-dimethyl-8-ribityllumazine synthase: ribH (ABNK31_13410).
  Thiamin monophosphate <=> Thiamin diphosphate. ATP + Thiamin monophosphate <=> ADP + Thiamin diphosphate (R00617, EC 2.7.4.16). Catalysed by thiamine-monophosphate kinase: thiL (ABNK31_13585).
  1,4-Dihydroxy-2-naphthoate + all-trans-Polyprenyl diphosphate <=> Demethylmenaquinol. all-trans-Polyprenyl diphosphate + 1,4-Dihydroxy-2-naphthoate <=> Demethylmenaquinol + Diphosphate + CO2 (R10757, EC 2.5.1.74). Catalysed by 1,4-dihydroxy-2-naphthoate polyprenyltransferase: menA (ABNK31_05190).
  Demethylmenaquinol <=> Menaquinol. Demethylmenaquinol + S-Adenosyl-L-methionine <=> Menaquinol + S-Adenosyl-L-homocysteine (R09736, EC 2.1.1.163). Catalysed by demethylmenaquinone methyltransferase / 2-methoxy-6-polyprenyl-1,4-benzoquinol methylase: ubiE (ABNK31_00595).
  2-Methoxy-6-all-trans-polyprenyl-1,4-benzoquinol <=> 5-Methoxy-2-methyl-3-(all-trans-polyprenyl)benzene-1,4-diol. S-Adenosyl-L-methionine + 2-Methoxy-6-all-trans-polyprenyl-1,4-benzoquinol <=> S-Adenosyl-L-homocysteine + 5-Methoxy-2-methyl-3-(all-trans-polyprenyl)benzene-1,4-diol (R09737, EC 2.1.1.201). Catalysed by demethylmenaquinone methyltransferase / 2-methoxy-6-polyprenyl-1,4-benzoquinol methylase: ubiE.
  3,4-Dihydroxy-L-phenylalanine <=> 4,5-seco-Dopa. 3,4-Dihydroxy-L-phenylalanine + Oxygen <=> 4,5-seco-Dopa (R08836, EC 1.13.11.-). Catalysed by 4,5-DOPA dioxygenase extradiol: ygiD (ABNK31_10495).
  Coproporphyrin III <=> Fe-coproporphyrin III. Fe-coproporphyrin III + 2 H+ <=> Coproporphyrin III + Fe2+ (R11329, EC 4.99.1.9). Catalysed by protoporphyrin/coproporphyrin ferrochelatase: hemH.
  (Z)-But-2-ene-1,2,3-tricarboxylate <=> (2S,3R)-3-Hydroxybutane-1,2,3-tricarboxylate. (2S,3R)-3-Hydroxybutane-1,2,3-tricarboxylate <=> (Z)-But-2-ene-1,2,3-tricarboxylate + H2O (R04425, EC 4.2.1.99). Catalysed by aconitate hydratase A / 2-methylisocitrate dehydratase: ABNK31_16030.
  Oxaloacetate <=> Phosphoenolpyruvate. ATP + Oxaloacetate <=> ADP + Phosphoenolpyruvate + CO2 (R00341, EC 4.1.1.49). Catalysed by phosphoenolpyruvate carboxykinase (ATP): pckA (ABNK31_16555).
  D-Mannose 6-phosphate <=> D-Mannose 1-phosphate (R01818, EC 5.4.2.8). Catalysed by phosphomannomutase: glmM (ABNK31_14865).
  4-(Cytidine 5'-diphospho)-2-C-methyl-D-erythritol <=> 2-Phospho-4-(cytidine 5'-diphospho)-2-C-methyl-D-erythritol. 4-(Cytidine 5'-diphospho)-2-C-methyl-D-erythritol + ATP <=> 2-Phospho-4-(cytidine 5'-diphospho)-2-C-methyl-D-erythritol + ADP (R05634, EC 2.7.1.148). Catalysed by 4-diphosphocytidyl-2-C-methyl-D-erythritol kinase: ispE (ABNK31_07265).
  2-Phospho-4-(cytidine 5'-diphospho)-2-C-methyl-D-erythritol <=> 2-C-Methyl-D-erythritol 2,4-cyclodiphosphate. 2-Phospho-4-(cytidine 5'-diphospho)-2-C-methyl-D-erythritol <=> 2-C-Methyl-D-erythritol 2,4-cyclodiphosphate + CMP (R05637, EC 4.6.1.12). Catalysed by 2-C-methyl-D-erythritol 2,4-cyclodiphosphate synthase: ispF (ABNK31_16360).
  N-Acetyl-L-glutamate <=> N-Acetyl-L-glutamate 5-phosphate. ATP + N-Acetyl-L-glutamate <=> ADP + N-Acetyl-L-glutamate 5-phosphate (R02649, EC 2.7.2.8). Catalysed by acetylglutamate kinase: argB (ABNK31_13000).
  N-Acetyl-L-glutamate 5-phosphate <=> N-Acetyl-L-glutamate 5-semialdehyde. N-Acetyl-L-glutamate 5-semialdehyde + Orthophosphate + NADP+ <=> N-Acetyl-L-glutamate 5-phosphate + NADPH + H+ (R03443, EC 1.2.1.38). Catalysed by N-acetyl-gamma-glutamyl-phosphate reductase: argC (ABNK31_13015).
  Indoleglycerol phosphate <=> Indole. Indoleglycerol phosphate <=> Indole + D-Glyceraldehyde 3-phosphate (R02340, EC 4.2.1.20). Catalysed by tryptophan synthase alpha chain: trpA.
  Nitrous oxide <=> Nitrogen. Nitrogen + 2 Ferricytochrome c + H2O <=> Nitrous oxide + 2 Ferrocytochrome c + 2 H+ (R02804, EC 1.7.2.4). Catalysed by nitrous-oxide reductase: nosZ (ABNK31_07400).
  2-Dehydro-3-deoxy-D-arabino-heptonate 7-phosphate <=> 3-Dehydroquinate. 2-Dehydro-3-deoxy-D-arabino-heptonate 7-phosphate <=> 3-Dehydroquinate + Orthophosphate (R03083, EC 4.2.3.4). Catalysed by 3-dehydroquinate synthase: aroB (ABNK31_03785).
  3-Dehydroquinate <=> 3-Dehydroshikimate. 3-Dehydroquinate <=> 3-Dehydroshikimate + H2O (R03084, EC 4.2.1.10). Catalysed by 3-dehydroquinate dehydratase II: aroQ (ABNK31_12790).
  Shikimate 3-phosphate <=> 5-O-(1-Carboxyvinyl)-3-phosphoshikimate. Phosphoenolpyruvate + Shikimate 3-phosphate <=> Orthophosphate + 5-O-(1-Carboxyvinyl)-3-phosphoshikimate (R03460, EC 2.5.1.19). Catalysed by 3-phosphoshikimate 1-carboxyvinyltransferase: aroA (ABNK31_00665).
  5-O-(1-Carboxyvinyl)-3-phosphoshikimate <=> Chorismate. 5-O-(1-Carboxyvinyl)-3-phosphoshikimate <=> Chorismate + Orthophosphate (R01714, EC 4.2.3.5). Catalysed by chorismate synthase: aroC (ABNK31_09565).
  4-Phospho-D-erythronate <=> 2-Oxo-3-hydroxy-4-phosphobutanoate. 4-Phospho-D-erythronate + NAD+ <=> 2-Oxo-3-hydroxy-4-phosphobutanoate + NADH + H+ (R04210, EC 1.1.1.290). Catalysed by erythronate-4-phosphate dehydrogenase: pdxB (ABNK31_02550).
  2-Oxo-3-hydroxy-4-phosphobutanoate <=> O-Phospho-4-hydroxy-L-threonine. O-Phospho-4-hydroxy-L-threonine + 2-Oxoglutarate <=> 2-Oxo-3-hydroxy-4-phosphobutanoate + L-Glutamate (R05085, EC 2.6.1.52). Catalysed by phosphoserine aminotransferase: serC.
  Pyridoxine phosphate <=> Pyridoxal phosphate. Pyridoxine phosphate + Oxygen <=> Hydrogen peroxide + Pyridoxal phosphate (R00278, EC 1.4.3.5). Catalysed by pyridoxamine 5'-phosphate oxidase: pdxH (ABNK31_13920).
  Thiamin monophosphate <=> Thiamine. Thiamin monophosphate + H2O <=> Thiamine + Orthophosphate (R02135, EC 3.1.3.100). Catalysed by ribosome biogenesis GTPase / thiamine phosphate phosphatase: rsgA (ABNK31_01115).
  Carbamoyl phosphate <=> N-Carbamoyl-L-aspartate. Carbamoyl phosphate + L-Aspartate <=> Orthophosphate + N-Carbamoyl-L-aspartate (R01397, EC 2.1.3.2). Catalysed by aspartate carbamoyltransferase catalytic subunit: pyrB (ABNK31_09235); aspartate carbamoyltransferase regulatory subunit: pyrI (ABNK31_09230).
  Orotate + 5-Phospho-alpha-D-ribose 1-diphosphate <=> Orotidine 5'-phosphate. Orotidine 5'-phosphate + Diphosphate <=> Orotate + 5-Phospho-alpha-D-ribose 1-diphosphate (R01870, EC 2.4.2.10). Catalysed by orotate phosphoribosyltransferase: pyrE (ABNK31_12445).
  Orotidine 5'-phosphate <=> UMP. Orotidine 5'-phosphate <=> UMP + CO2 (R00965, EC 4.1.1.23). Catalysed by orotidine-5'-phosphate decarboxylase: pyrF (ABNK31_08760).
  (Gal)1 (GlcNAc)2 (S)1 <=> (Gal)1 (GlcNAc)1 (S)1. G13074 + H2O <=> G01391 + N-Acetyl-D-glucosamine (R07809, EC 3.2.1.52). Catalysed by hexosaminidase: ABNK31_03755, ABNK31_10225.
  (Gal)1 (GlcNAc)2 (S)2 <=> (Gal)1 (GlcNAc)1 (S)1. G13073 + H2O <=> G01391 + N-Acetyl-D-glucosamine 6-sulfate (R07810, EC 3.2.1.52). Catalysed by hexosaminidase: ABNK31_03755, ABNK31_10225.
  7,8-Dihydroneopterin 3'-triphosphate <=> 6-Pyruvoyltetrahydropterin. 7,8-Dihydroneopterin 3'-triphosphate <=> 6-Pyruvoyltetrahydropterin + Triphosphate (R04286, EC 4.2.3.12). Catalysed by 6-pyruvoyltetrahydropterin/6-carboxytetrahydropterin synthase: queD.
